# Cardiolipin Biosynthesis CL(16:0/18:0/20:4(8Z,11Z,14Z,17Z)/22:1(13Z)) (SMP0098455, PW099478)

Organism: Drosophila melanogaster
Category: Metabolite Pathway / Metabolic

## Description
Cardiolipin (CL) is an important component of the inner mitochondrial membrane where it constitutes about 20% of the total lipid composition. It is essential for the optimal function of numerous enzymes that are involved in mitochondrial energy metabolism (Wikipedia). Cardiolipin biosynthesis occurs mainly in the mitochondria, but there also exists an alternative synthesis route for CDP-diacylglycerol that takes place in the endoplasmic reticulum. This second route may supplement this pathway. All membrane-localized enzymes are coloured dark green in the image. First, dihydroxyacetone phosphate (or glycerone phosphate) from glycolysis is used by the cytosolic enzyme glycerol-3-phosphate dehydrogenase [NAD(+)] to synthesize sn-glycerol 3-phosphate. Second, the mitochondrial outer membrane enzyme glycerol-3-phosphate acyltransferase esterifies an acyl-group to the sn-1 position of sn-glycerol 3-phosphate to form 1-acyl-sn-glycerol 3-phosphate (lysophosphatidic acid or LPA). Third, the enzyme 1-acyl-sn-glycerol-3-phosphate acyltransferase converts LPA into phosphatidic acid (PA or 1,2-diacyl-sn-glycerol 3-phosphate) by esterifying an acyl-group to the sn-2 position of the glycerol backbone. PA is then transferred to the inner mitochondrial membrane to continue cardiolipin synthesis. Fourth, magnesium-dependent phosphatidate cytidylyltransferase catalyzes the conversion of PA into CDP-diacylglycerol. Fifth, CDP-diacylglycerol--glycerol-3-phosphate 3-phosphatidyltransferase synthesizes phosphatidylglycerophosphate (PGP). Sixth, phosphatidylglycerophosphatase and protein-tyrosine phosphatase dephosphorylates PGP to form phosphatidylglycerol (PG). Last, cardiolipin synthase catalyzes the synthesis of cardiolipin by transferring a phosphatidyl group from a second CDP-diacylglycerol to PG. It requires a divalent metal cation cofactor.

## Proteins
Phosphatidate cytidylyltransferase (CdsA-RA, B6IDT4); BcDNA.GH07066 (mino, Q9Y137); 1-acyl-sn-glycerol-3-phosphate acyltransferase (Agpat1, Q9VYJ4); Glycerol-3-phosphate dehydrogenase [NAD(+)], cytoplasmic (Gpdh, Q9VML0); CDP-diacylglycerol--glycerol-3-phosphate 3-phosphatidyltransferase (PL D, Q9VE36); Phosphatidylglycerophosphatase and protein-tyrosine phosphatase 1 (PTPMT1, Q9VCI6); Probable cardiolipin synthase (CMP-forming) (CLS, Q9VBN4)

## Metabolites
CDP-DG(16:0/18:0); CDP-DG(20:4(8Z,11Z,14Z,17Z)/22:1(13Z)); CL(16:0/18:0/20:4(8Z,11Z,14Z,17Z)/22:1(13Z)); Coenzyme A; Cytidine monophosphate; Cytidine triphosphate; Dihydroxyacetone phosphate; Glycerol 3-phosphate; Hydrogen Ion; LPA(16:0/0:0); NAD; NADH; PA(16:0/18:0); PG(16:0/18:0); PGP(16:0/18:0); Palmityl-CoA; Phosphate; Pyrophosphate; Stearoyl-CoA; Water

## Steps
1. NADH + Dihydroxyacetone phosphate + Hydrogen Ion => NAD + Glycerol 3-phosphate; catalyst: Glycerol-3-phosphate dehydrogenase [NAD(+)], cytoplasmic (Gpdh)
2. Palmityl-CoA + Glycerol 3-phosphate => Coenzyme A + LPA(16:0/0:0); catalyst: BcDNA.GH07066 (mino)
3. Stearoyl-CoA + LPA(16:0/0:0) => Coenzyme A + PA(16:0/18:0); catalyst: 1-acyl-sn-glycerol-3-phosphate acyltransferase (Agpat1)
4. Transport: PA(16:0/18:0) [Mitochondrial Outer Membrane] => PA(16:0/18:0) [Mitochondrial Inner Membrane]
5. Cytidine triphosphate + PA(16:0/18:0) => CDP-DG(16:0/18:0) + Pyrophosphate; catalyst: Phosphatidate cytidylyltransferase (CdsA-RA); EC 2.7.7.41
6. CDP-DG(16:0/18:0) + Glycerol 3-phosphate => Cytidine monophosphate + PGP(16:0/18:0); catalyst: CDP-diacylglycerol--glycerol-3-phosphate 3-phosphatidyltransferase (PL D); EC 2.7.8.5
7. Water + PGP(16:0/18:0) => PG(16:0/18:0) + Phosphate; catalyst: Phosphatidylglycerophosphatase and protein-tyrosine phosphatase 1 (PTPMT1)
8. CDP-DG(20:4(8Z,11Z,14Z,17Z)/22:1(13Z)) + PG(16:0/18:0) => Cytidine monophosphate + CL(16:0/18:0/20:4(8Z,11Z,14Z,17Z)/22:1(13Z)); catalyst: Probable cardiolipin synthase (CMP-forming) (CLS)

## Linked pathways
Glycolysis via Dihydroxyacetone phosphate

## References
PMID 21676256, PMID 22409430, PMID 21985965, PMID 10731132, PMID 12537568, PMID 12537572